NP_bin_1_pep (JianfengLiu1/Biohydrogen_GEMs_iMeta): Exchange and demand reactions
Organism: an organism or community that the file does not name
141 reactions.

Boundary reactions, extracellular space, leaves the system: 2',3'-Cyclic CMP; 2',3'-Cyclic GMP; 2',3'-Cyclic UMP; 2-Aminoethylphosphonate; 2-Dehydro-3-deoxy-D-gluconate; 3 AMP; 4-Aminobutanoate; 4-Aminobenzoate; 4-Hydroxyphenylacetate; Alpha L Arabinan; Acetaldehyde; N-Acetyl-D-glucosamine; R Acetoin; L-Arabinose; Arbutin 6-phosphate; Arbutin; L-Arginine; Benzoate; Cellobiose; Cys Gly; Methanethiol; Chorismate; L-Citrulline; CO2; Carbon monoxide; Coenzyme A; Cytosine; Deoxyadenosine; Decanoate (n-C10:0); Deoxycytidine; Deoxyguanosine; Diacetyl; Deoxyinosine; Deoxyuridine; Formaldehyde; Ferrypyoverdine P putida KT2440 specific; Folate; D-Fructose; Fumarate; Beta D-Galactose; D-Galactose; D-Galactarate; D-Galacturonate; D-Glucosamine; D-Glucose; L-Glutamate; Beta-1,3/1,4-glucan (Barley, n=4, Glc beta1->3,4 Glc); Beta-1,3/1,4-glucan (Barley, n=6, Glc beta1->3,4 Glc); D-Glyceraldehyde; Glycine betaine; Glycerol 3-phosphate; Glycerol; Glycolate; L-Histidine; Hexanoate (n-C6:0); L-Isoleucine; Indole; Inosine; Isobutyric acid; Lactose; L-Leucine; Lipoate; Laminaribiose; L-Lyxose; L-Malate; Maltose; Maltotriose; D-Mannose; Methanol; D-Methionine; L-Methionine; D-Mannitol; Nicotinate; Novobiocin; O2; Octanoate (n-C8:0); Ornithine; Propanoyl phosphate; L-Prolinylglycine; Pyoverdine P putida specific; Riboflavin C17H20N4O6; L-Rhamnose; D-Sorbitol; Succinate; D-tartrate; Thiamin; Thymidine; Trehalose; Uracil; Urea; L-Valine; Xanthine; Xanthosine; Xylotriose; D-Xylose; Xylan (4 backbone units, 1 glcur side chain); Xylan (8 backbone units, 2 glcur side chain); Xylobiose; L-Tryptophan; L-Tyrosine; GLCN; L-Inositol; Coniferol; L-Threonine; Formate; L-Aspartate; Glycine; L-Serine; L-Alanine; Acetate; Pyruvate; L-Cysteine; Methanamine; L-Asparagine; L-Proline; Oxalate; Sucrose; L-Lysine; L-Phenylalanine; L-Glutamine.

Boundary reactions, extracellular space, both ways: Calcium; Cadmium; Chloride; Co2+; Copper; Fe2+; Iron (Fe3+); H2O; Hydrogen sulfide; H+; Potassium; Magnesium; Manganese; Sodium; Ammonium; Nitrite; Phosphate; Sulfate; Zinc.

Boundary reactions, cytosol, leaves the system: Lipoate (protein bound); Glycolaldehyde.